AGORA2 Escherichia coli NCCP15657: Squalene and cholesterol synthesis
Organism: Escherichia coli NCCP15657
4 reactions and 8 genes.

1. Diphosphomevalonate Decarboxylase, Cytosol (DPMVDc)
   (R)-5-Diphosphomevalonate + ATP => ADP + Carbon dioxide + Isopentenyl diphosphate + hydrogenphosphate  (cytosol)
   Genes: WP_000137657.1
   MetaNetX MNXR68753

2. Isopentenyl-Diphosphate D-Isomerase (IPDDI), EC 5.3.3.2
   Isopentenyl diphosphate <=> Dimethylallyl diphosphate  (cytosol)
   Genes: WP_001192814.1 or WAK_RS0113365
   Rhea 23287; KEGG R01123; MetaNetX MNXR100796

3. (2E,6E)-farnesyl-diphosphate diphosphate-lyase(alpha-farnesene-forming) (FDPDPL)
   Farnesyl diphosphate <=> alpha-Farnesene + Diphosphate  (cytosol)
   Genes: WP_001297933.1 or WAK_RS0110645

4. Mevalonate Kinase (ATP) Cytosol (MEVK1c)
   ATP + (R)-mevalonate => (R)-5-phosphonatomevalonate(3-) + ADP + proton  (cytosol)
   Genes: WAK_RS0110805 or WP_000559088.1 or WP_001219321.1
   MetaNetX MNXR3507